E. coli iJR904 (bioasp/meneco-pp): genome-scale metabolic model of an organism or community that the file does not name
File 810.sbml in the GitHub repository bioasp/meneco-pp.

The model has 2165 reactions, 1967 metabolites and 0 genes. Metabolites by compartment: cytosol 951, periplasm 418, boundary 299, extraorganism 299.
The model file names no subsystems; reactions are grouped by the subsystem or pathway that their identifiers have in BiGG, VMH, KEGG or MetaCyc, so a group may be only a fragment of its pathway.

Subsystems (reactions, genes):
- Transport, Inner Membrane: 273, 0
- Transport, Outer Membrane Porin: 232, 0
- Glycerophospholipid metabolism: 211, 0
- Exchange/demand reaction: 176, 0
- Alternate Carbon Metabolism: 165, 0
- Cofactor and Prosthetic Group Biosynthesis: 143, 0
- Cell Envelope Biosynthesis: 129, 0
- Nucleotide Salvage Pathway: 114, 0
- Exchange and demand reactions: 100, 0
- Inorganic Ion Transport and Metabolism: 91, 0
- Lipopolysaccharide Biosynthesis / Recycling: 63, 0
- Oxidative Phosphorylation: 45, 0
- Arginine and proline metabolism: 42, 0
- Murein Recycling: 33, 0
- Transport, Outer Membrane: 31, 0
- Membrane Lipid Metabolism: 27, 0
- Purine and Pyrimidine Biosynthesis: 23, 0
- Tyrosine, Tryptophan, and Phenylalanine Metabolism: 21, 0
- Glycolysis / Gluconeogenesis: 21, 0
- tRNA charging: 18, 0
- Reactions with no subsystem: 16, 0
- Nitrogen metabolism: 14, 0
- Valine, leucine, and isoleucine metabolism: 14, 0
- Threonine and Lysine Metabolism: 13, 0
- Murein Biosynthesis: 13, 0
- Citric Acid Cycle: 12, 0
- Methionine Metabolism: 12, 0
- Glycine and Serine Metabolism: 12, 0
- Cysteine Metabolism: 11, 0
- Pyruvate metabolism: 9, 0
- Pentose phosphate pathway: 9, 0
- Methylglyoxal Metabolism: 8, 0
- Alanine and Aspartate Metabolism: 8, 0
- Anaplerotic Reactions: 8, 0
- Histidine metabolism: 7, 0
- Folate Metabolism: 6, 0
- Glutamate metabolism: 5, 0
- Transport: 4, 0
- Glyoxylate Metabolism: 4, 0
- Transport, periplasmatic: 3, 0
- Alternate Carbon: 2, 0
- Biomass and maintenance functions: 2, 0
- Respiration: 2, 0
- Glycine, serine, alanine, and threonine metabolism: 2, 0
- Glycine, serine and threonine metabolism: 1, 0
- Alternate Carbon and Nitrogen source, Amines and Polyamines Metabolism: 1, 0
- Sulfite metabolism: 1, 0
- Butanoate metabolism: 1, 0
- Fatty acid oxidation: 1, 0
- Ubiquinone and other terpenoid-quinone biosynthesis: 1, 0
- Propanoate metabolism: 1, 0
- ROS Detoxification: 1, 0
- Sulfur metabolism: 1, 0
- Cofactor and Prosthetic Group Metabolism: 1, 0
- Nucleotides and nucleic acids: 1, 0